One subsystem of 2702.330 (emmamglass/Gardnerella_Pangenome), a genome-scale metabolic model of Gardnerella vaginalis: 12 reactions and 13 genes.
The model file names no subsystems; reactions are grouped by the subsystem or pathway that their identifiers have in BiGG, VMH, KEGG or MetaCyc, so a group may be only a fragment of its pathway.
Gene identifiers with a prefix, such as ptp:RCA23_c30470, appear to be sequence matches in KEGG and can belong to other species.

1. Shikimate 5-Dehydrogenase, EC 1.1.1.25, 1.1.1.282
   NADP + Shikimate <=> NADPH + 3-Dehydroshikimate + H+  (cytosol)
   Genes: ptp:RCA23_c30470 or gvg:HMPREF0421_20764

2. 3-DEHYDROQUINATE-DEHYDRATASE-RXN, EC 4.2.1.10
   5-Dehydroquinate <=> H2O + 3-Dehydroshikimate  (cytosol)
   Genes: gvg:HMPREF0421_21085

3. L-Arogenate hydro-lyase (decarboxylating), EC 4.2.1.51, 4.2.1.91
   Pretyrosine + H+ => H2O + CO2 + L-Phenylalanine  (cytosol)
   Genes: bbay:A4V04_08065 or gvh:HMPREF9231_0415 or vbr:A6E01_16510

4. ATP:shikimate 3-phosphotransferase, EC 2.7.1.71
   ATP + Shikimate <=> 3-phosphoshikimate + ADP + H+  (cytosol)
   Genes: gvg:HMPREF0421_21086

5. 3-Phosphoshikimate 1-Carboxyvinyltransferase, EC 2.5.1.19
   Phosphoenolpyruvate + 3-phosphoshikimate => Phosphate + 5-O--1-Carboxyvinyl-3-phosphoshikimate  (cytosol)
   Genes: gvg:HMPREF0421_20573

6. Chorismate Synthase, EC 4.2.3.5
   5-O--1-Carboxyvinyl-3-phosphoshikimate => Phosphate + Chorismate  (cytosol)
   Genes: gvg:HMPREF0421_21087

7. Chorismate Mutase, EC 5.4.99.5
   Chorismate => Prephenate  (cytosol)
   Genes: gvh:HMPREF9231_1339 or gvh:HMPREF9231_0415

8. Prephenate Dehydrogenase, EC 1.3.1.12
   NAD + Prephenate => NADH + CO2 + p-hydroxyphenylpyruvate  (cytosol)
   Genes: gvg:HMPREF0421_21121

9. Prephenate Dehydratase, EC 4.2.1.51, 4.2.1.91
   H+ + Prephenate => H2O + CO2 + Phenylpyruvate  (cytosol)
   Genes: bbay:A4V04_08065 or gvh:HMPREF9231_0415 or vbr:A6E01_16510

10. ANPRT, EC 2.4.2.18
   Anthranilate + PRPP => N-5-phosphoribosyl-anthranilate + PPi + H+  (cytosol)
   Genes: daa:AKL17_1428

11. Dahpsyn-Rxn.N, EC 2.5.1.54, 4.1.2.15
   H2O + Phosphoenolpyruvate + D-Erythrose4-phosphate => Phosphate + DAHP  (cytosol)
   Genes: gvg:HMPREF0421_20347

12. 3-Dehydroquinate-Synthase-Rxn.D, EC 4.2.3.4
   DAHP => 5-Dehydroquinate + Phosphate  (cytosol)
   Genes: gvg:HMPREF0421_21086

Subsystem: Phenylalanine, tyrosine and tryptophan biosynthesis